Pathway: Sulfur cycle - Actinidia eriantha (wild kiwifruit)
KEGG pathway aew01320
Organism: Actinidia eriantha (wild kiwifruit) (Eukaryotes > Plants > Eudicots > Actinidiaceae)
Derived from the reference map by orthology, which does not show that the pathway is active here.
Class: Pathway map

Assimilatory sulfate reduction, plants, sulfate => H2S (module M00987, complete in this genome):
1) Sulfate => Adenylyl sulfate. ATP + Sulfate <=> Diphosphate + Adenylyl sulfate (R00529, EC 2.7.7.4). Catalysed by 3'-phosphoadenosine 5'-phosphosulfate synthase: 130758434, 130764697, 130775404, 130776063.
2) Adenylyl sulfate => Sulfite. AMP + Sulfite + Glutathione disulfide <=> Adenylyl sulfate + 2 Glutathione (R05717, EC 1.8.4.9). Catalysed by adenylyl-sulfate reductase (glutathione): 130783955, 130794434.
3) Sulfite => Hydrogen sulfide. Hydrogen sulfide + 6 Oxidized ferredoxin + 3 H2O <=> Sulfite + 6 Reduced ferredoxin + 6 H+ (R00859, EC 1.8.7.1). Catalysed by sulfite reductase (ferredoxin): 130767576, 130770845.

Further reactions:
Adenylyl sulfate => 3'-Phosphoadenylyl sulfate. ATP + Adenylyl sulfate <=> ADP + 3'-Phosphoadenylyl sulfate (R00509, EC 2.7.1.25). Catalysed by adenylylsulfate kinase: 130772029, 130778447, 130784717, 130791604; 3'-phosphoadenosine 5'-phosphosulfate synthase: 130758434, 130764697, 130775404, 130776063.
Hydrogen sulfide => L-Cysteine. O-Acetyl-L-serine + Hydrogen sulfide <=> L-Cysteine + Acetate (R00897, EC 2.5.1.47). Catalysed by cysteine synthase: 130751822, 130776971, 130781699, 130785696, 130786281, 130786282; L-3-cyanoalanine synthase/ cysteine synthase: CYSC1 (130753532).

Modules complete in this genome:
Cysteine biosynthesis, serine => cysteine (M00021)
Assimilatory sulfate reduction, plants, sulfate => H2S (M00987)
